Model Exported from COBRA Toolbox (CarolinSchulte/bacteroid-metabolism): Glutamine, glutamate, aspartate, asparagine, arginine, proline metabolism
Organism: an organism or community that the file does not name
4 reactions and 5 genes.

reaction | equation | compartment | EC | gene rule | PMID
rxn05951: aspartate aminotransferase - APT activity | Pyruvate + L-Aspartate -> Oxaloacetate + L-Alanine | cytosol_0 | 2.6.1.12 | RL_RS17735 | -
rxn02339: aspartate aminotransferase - GOT activity | 2-Oxoglutarate + L-Aspartate <-> L-Glutamate + Oxaloacetate | cytosol_0 | 2.6.1.1 | RL_RS17735 | -
rxn00085: glutamate synthase (NADPH) (GOGAT) | NADP + 2 L-Glutamate <-> NADPH + 2-Oxoglutarate + L-Glutamine + H+ | cytosol_0 | 1.4.1.13 | RL_RS21075 and RL_RS21080 | -
rxn00187: glutamine synthetase | ATP + NH3 + L-Glutamate -> ADP + Phosphate + L-Glutamine + H+ | cytosol_0 | 6.3.1.2 | RL_RS12340 or RL_RS18280 | -